Path2Models BMID000000141640: Methane metabolism
Organism: Serratia symbiotica str. 'Cinara cedri'
13 reactions and 12 genes.
The model assigns no subsystems; reactions are grouped by the KEGG pathway of their KEGG reaction, so a group may be only a fragment of its pathway. Arrows are two-way because the pipeline did not curate directions.

- D-fructofuranose 1,6-bisphosphate(4-) <-> D-glyceraldehyde 3-phosphate + glycerone phosphate in the intracellular. D-fructose-1,6-bisphosphate D-glyceraldehyde-3-phosphate-lyase (glycerone-phosphate-forming) (EC 4.1.2.13), encoded by SCc_186.
- 3-phospho-D-glycerate <-> 2-phospho-D-glycerate in the intracellular. 2-Phospho-D-glycerate 2,3-phosphomutase (EC 5.4.2.1, 5.4.2.4), encoded by SCc_296.
- H2O + phosphoenolpyruvate <-> 2-phospho-D-glycerate in the intracellular. 2-phospho-D-glycerate hydro-lyase (phosphoenolpyruvate-forming) (EC 4.2.1.11), encoded by SCc_150.
- H(+) + D-fructofuranose 1,6-bisphosphate(4-) + ADP <-> ATP + beta-D-fructofuranose 6-phosphate(2-) in the intracellular. ATP:D-fructose-6-phosphate 1-phosphotransferase (EC 2.7.1.11), encoded by SCc_678.
- H2O + D-fructofuranose 1,6-bisphosphate(4-) <-> beta-D-fructofuranose 6-phosphate(2-) + phosphate in the intracellular. D-Fructose-1,6-bisphosphate 1-phosphohydrolase (EC 3.1.3.11), encoded by SCc_678.
- 2-oxoglutarate + O-phospho-L-serine <-> 3-phospho-hydroxypyruvate + L-glutamate in the intracellular. 3-Phosphoserine:2-oxoglutarate aminotransferase (EC 2.6.1.52), encoded by SCc_516.
- CoA + acetyl phosphate(2-) <-> acetyl-CoA(4-) + phosphate in the intracellular. acetyl-CoA:phosphate acetyltransferase (EC 2.3.1.8), encoded by SCc_500.
- H(+) + CO(2) + reduced ferredoxin + acetyl-CoA(4-) <-> CoA + oxidized ferredoxin + pyruvate in the intracellular. pyruvate:ferredoxin 2-oxidoreductase (CoA-acetylating) (EC 1.2.7.-, 1.2.7.1), encoded by SCc_572 or SCc_573 or SCc_574.
- H2O + pyruvate + ATP <-> 2 H(+) + AMP + phosphoenolpyruvate + phosphate in the intracellular. ATP:pyruvate,water phosphotransferase (EC 2.7.9.2), encoded by SCc_388.
- acetyl phosphate(2-) + ADP <-> acetate + ATP in the intracellular. ATP:acetate phosphotransferase (EC 2.7.2.1, 2.7.2.15), encoded by SCc_499.
- (6R)-5,10-methylenetetrahydrofolate + H2O + glycine <-> L-serine + (6S)-5,6,7,8-tetrahydrofolate in the intracellular. 5,10-Methylenetetrahydrofolate:glycine hydroxymethyltransferase (EC 2.1.2.1), encoded by SCc_568.
- H2O + glycine + 5,10-methylenetetrahydromethanopterin(3-) <-> L-serine + 5,6,7,8-tetrahydromethanopterin(3-) in the intracellular. 5,10-methylenetetrahydromethanopterin:glycine hydroxymethyltransferase (EC 2.1.2.-, 2.1.2.1), encoded by SCc_568.
- L-serine + glyoxylate <-> glycine + 3-hydroxypyruvate in the intracellular. L-Serine:glyoxylate aminotransferase (EC 2.6.1.45), encoded by SCc_568.